GCA_040096145.1 (dienerlab/2026_strain_course): L-asparagine biosynthesis III (tRNA-dependent)
Organism: an organism or community that the file does not name
6 reactions and 5 genes.

1. L-Glutamine amidohydrolase, EC 3.5.1.38, 3.5.1.1
   H2O + L-Glutamine -> NH3 + L-Glutamate  (cytosol)
   Genes: JBBMFH010000001_1_136 or JBBMFH010000004_1_222

2. L-Asparagine amidohydrolase, EC 3.5.1.38, 3.5.1.1
   H2O + L-Asparagine -> NH3 + L-Aspartate  (cytosol)
   Genes: JBBMFH010000001_1_136 or JBBMFH010000004_1_222

3. L-Aspartate ammonia-lyase, EC 4.3.1.1
   L-Aspartate -> NH3 + Fumarate  (cytosol)
   Genes: JBBMFH010000001_1_136 or JBBMFH010000004_1_222 or JBBMFH010000004_1_57 or JBBMFH010000010_1_133

4. L-Aspartate:tRNAAsn ligase (AMP-forming), EC 6.1.1.23, 6.1.1.12
   ATP + L-Aspartate + tRNA(Asn) -> PPi + H+ + AMP + Asp-tRNA(Asn)  (cytosol)
   Genes: JBBMFH010000013_1_79

5. L-Aspartate:tRNA(Asp) ligase (AMP-forming), EC 6.1.1.23, 6.1.1.12
   ATP + L-Aspartate + tRNA(Asp) <-> PPi + H+ + AMP + L-Aspartyl-tRNA(Asp)  (cytosol)
   Genes: JBBMFH010000013_1_79

6. D-Glutamine amidohydrolase, EC 3.5.1.38, 3.5.1.1
   H2O + D-Glutamine -> NH3 + D-Glutamate  (cytosol)
   Genes: JBBMFH010000001_1_136 or JBBMFH010000004_1_222